Riboflavin metabolism in Brevibacillus brevis (strain 47 / JCM 6285 / NBRC 100599)
Subsystem of Path2Models BMID000000140678, a genome-scale metabolic model of Brevibacillus brevis (strain 47 / JCM 6285 / NBRC 100599). It holds 12 reactions and 12 genes.
The model assigns no subsystems; reactions are grouped by the KEGG pathway of their KEGG reaction, so a group may be only a fragment of its pathway. Arrows are two-way because the pipeline did not curate directions.

- H(+) + ATP + flavin mononucleotide <=> diphosphate(3-) + FAD in the intracellular. ATP:FMN adenylyltransferase (EC 2.7.7.2), encoded by BBR47_34280 or MetaCyc_GHYS_3559_MONOMER. KEGG R00161.
- 3 H2O + GTP <=> 2 H(+) + diphosphate(3-) + formate + 2,5-diamino-4-hydroxy-6-(5-phosphonatoribosylamino)pyrimidine(3-) in the intracellular. GTP 7,8-8,9-dihydrolase (diphosphate-forming) (EC 3.5.4.25), encoded by BBR47_48120 or MetaCyc_GHYS_4972_MONOMER. KEGG R00425.
- H(+) + H2O + 2,5-diamino-4-hydroxy-6-(5-phosphonatoribosylamino)pyrimidine(3-) <=> NH4(+) + 5-amino-6-(5-phospho-D-ribosylamino)uracil in the intracellular. 2,5-Diamino-6-hydroxy-4-(5-phosphoribosylamino)-pyrimidine 2-aminohydrolase (EC 3.5.4.26), encoded by BBR47_48140 or MetaCyc_GHYS_4974_MONOMER. KEGG R03459.
- H(+) + 5-amino-6-(5-phospho-D-ribosylamino)uracil + NADPH <=> 5-amino-6-(5-phospho-D-ribitylamino)uracil + NADP(+) in the intracellular. 5-amino-6-(5-phosphoribitylamino)uracil:NADP+ 1'-oxidoreductase (EC 1.1.1.193), encoded by BBR47_48140 or MetaCyc_GHYS_4974_MONOMER. KEGG R03458.
- 5-amino-6-(D-ribitylamino)uracil + phosphate <=> 5-amino-6-(5-phospho-D-ribitylamino)uracil + H2O in the intracellular. R07280 (EC 3.1.3.-), no gene assigned. KEGG R07280.
- 2 H(+) + flavin mononucleotide + NADPH <=> FMNH2 + NADP(+) in the intracellular. FMNH2:NADP+ oxidoreductase (EC 1.5.1.-, 1.5.1.29, 1.5.1.38, 1.5.1.39), encoded by MetaCyc_GHYS_3127_MONOMER. KEGG R05706.
- 5,6-dimethylbenzimidazole + H2O + D-erythrose 4-phosphate(2-) <=> FMNH2 + dioxygen in the intracellular. R09083 (EC 1.14.99.40), encoded by BBR47_15030. KEGG R09083.
- H(+) + 1-deoxy-L-glycero-tetrulose 4-phosphate + formate <=> D-ribulose 5-phosphate(2-) in the intracellular. D-ribulose 5-phosphate formate-lyase (L-3,4-dihydroxybutan-2-one 4-phosphate-forming) (EC 4.1.99.12), encoded by BBR47_48120 or MetaCyc_GHYS_4972_MONOMER. KEGG R07281.
- H(+) + flavin mononucleotide + ADP <=> riboflavin + ATP in the intracellular. ATP:riboflavin 5'-phosphotransferase (EC 2.7.1.26), encoded by BBR47_34280 or MetaCyc_GHYS_3559_MONOMER. KEGG R00549.
- H(+) + riboflavin + 5-amino-6-(D-ribitylamino)uracil <=> H(+) + 2 6,7-dimethyl-8-(1-D-ribityl)lumazine in the intracellular. 6,7-Dimethyl-8-(1-D-ribityl)lumazine:6,7-dimethyl-8-(1-D-ribityl)lumazine 2,3-butanediyltransferase (EC 2.5.1.9), encoded by BBR47_48130 or MetaCyc_GHYS_4971_MONOMER or MetaCyc_GHYS_4973_MONOMER. KEGG R00066.
- H(+) + 6,7-dimethyl-8-(1-D-ribityl)lumazine + 2 H2O + phosphate <=> H(+) + 1-deoxy-L-glycero-tetrulose 4-phosphate + 5-amino-6-(D-ribitylamino)uracil in the intracellular. 5-amino-6-(D-ribitylamino)uracil butanedionetransferase (EC 2.5.1.78, 2.5.1.9), encoded by BBR47_48110 or MetaCyc_GHYS_4971_MONOMER. KEGG R04457.
- H(+) + CDP + flavin mononucleotide <=> riboflavin + CTP(3-) in the intracellular. CTP:riboflavin 5'-phosphotransferase (EC 2.7.1.161), encoded by BBR47_34280. KEGG R08574.